Pathway: Microbial metabolism in diverse environments - Methylomarinovum tepidoasis
KEGG pathway meiy01120
Organism: Methylomarinovum tepidoasis (Prokaryotes > Bacteria > other Gammaproteobacteria > Methylomarinovum)
Genes are placed on KEGG's reference pathway by orthology. The organism may not use every step.
Only part of this genome's gene assignments is listed here.
Class: Pathway map

## Pentose phosphate pathway, oxidative phase, glucose-6P => ribulose-5P (module M00006, complete in this genome)
Step 1: beta-D-Glucose 6-phosphate <=> D-Glucono-1,5-lactone 6-phosphate. beta-D-Glucose 6-phosphate + NADP+ <=> D-Glucono-1,5-lactone 6-phosphate + NADPH + H+ (R02736, EC 1.1.1.363, 1.1.1.49). Catalysed by glucose-6-phosphate 1-dehydrogenase: MIN45_P0734. Alternatively: beta-D-Glucose 6-phosphate + NAD+ <=> D-Glucono-1,5-lactone 6-phosphate + NADH + H+ (R10907, EC 1.1.1.363). Catalysed by glucose-6-phosphate 1-dehydrogenase: MIN45_P0734.
Step 2: D-Glucono-1,5-lactone 6-phosphate <=> 6-Phospho-D-gluconate. D-Glucono-1,5-lactone 6-phosphate + H2O <=> 6-Phospho-D-gluconate (R02035, EC 3.1.1.31). Catalysed by 6-phosphogluconolactonase: MIN45_P1441.
Step 3: 6-Phospho-D-gluconate <=> D-Ribulose 5-phosphate. 6-Phospho-D-gluconate + NADP+ <=> D-Ribulose 5-phosphate + CO2 + NADPH + H+ (R01528, EC 1.1.1.44). Catalysed by 6-phosphogluconate dehydrogenase: MIN45_P1895. Alternatively: 6-Phospho-D-gluconate + NAD+ <=> D-Ribulose 5-phosphate + CO2 + NADH + H+ (R10221, EC 1.1.1.343). Catalysed by 6-phosphogluconate dehydrogenase: MIN45_P1895.

## Formaldehyde assimilation, ribulose monophosphate pathway (module M00345, complete in this genome)
Step 1: D-Ribulose 5-phosphate + Formaldehyde <=> D-arabino-Hex-3-ulose 6-phosphate (R05338, EC 4.1.2.43). Catalysed by 3-hexulose-6-phosphate synthase: MIN45_P0982.
Step 2: D-arabino-Hex-3-ulose 6-phosphate <=> D-Fructose 6-phosphate (R05339, EC 5.3.1.27). Catalysed by 6-phospho-3-hexuloisomerase: MIN45_P0983.
Step 3: D-Fructose 6-phosphate <=> D-Fructose 1,6-bisphosphate. ATP + D-Fructose 6-phosphate <=> ADP + D-Fructose 1,6-bisphosphate (R00756, EC 2.7.1.11). Catalysed by ATP-dependent phosphofructokinase / diphosphate-dependent phosphofructokinase: MIN45_P1835.
Step 4: D-Fructose 1,6-bisphosphate <=> D-Glyceraldehyde 3-phosphate. D-Fructose 1,6-bisphosphate <=> Glycerone phosphate + D-Glyceraldehyde 3-phosphate (R01068, EC 4.1.2.13). Catalysed by fructose-bisphosphate aldolase, class II: MIN45_P1405, MIN45_P1406.

## Assimilatory sulfate reduction, sulfate => H2S (module M00176, complete in this genome)
Step 1: Sulfate <=> Adenylyl sulfate. ATP + Sulfate <=> Diphosphate + Adenylyl sulfate (R00529, EC 2.7.7.4). Catalysed by sulfate adenylyltransferase subunit 1: MIN45_P2201; sulfate adenylyltransferase subunit 2: MIN45_P2200.
Step 2: Adenylyl sulfate <=> 3'-Phosphoadenylyl sulfate. ATP + Adenylyl sulfate <=> ADP + 3'-Phosphoadenylyl sulfate (R00509, EC 2.7.1.25). Catalysed by adenylylsulfate kinase: MIN45_P0639.
Step 3: 3'-Phosphoadenylyl sulfate <=> Sulfite. Thioredoxin + 3'-Phosphoadenylyl sulfate <=> Thioredoxin disulfide + Sulfite + Adenosine 3',5'-bisphosphate (R02021, EC 1.8.4.8). Catalysed by phosphoadenosine phosphosulfate reductase: MIN45_P1206.
Step 4: Sulfite <=> Hydrogen sulfide. Hydrogen sulfide + 3 NADP+ + 3 H2O <=> Sulfite + 3 NADPH + 3 H+ (R00858, EC 1.8.1.2). Catalysed by sulfite reductase (NADPH) flavoprotein alpha-component: MIN45_P1494; sulfite reductase (NADPH) hemoprotein beta-component: MIN45_P0245.

## Dissimilatory nitrate reduction, nitrate => ammonia (module M00530, complete in this genome)
Step 1: Nitrate <=> Nitrite. Nitrite + Acceptor + H2O <=> Nitrate + Reduced acceptor (R00798, EC 1.7.99.-). Catalysed by nitrate reductase / nitrite oxidoreductase, alpha subunit: MIN45_P0037; nitrate reductase / nitrite oxidoreductase, beta subunit: MIN45_P0038; nitrate reductase gamma subunit: MIN45_P0040. Alternatively: Nitrate + Hydroquinone <=> Nitrite + Quinone + H2O (R09497, EC 1.7.5.1). Catalysed by nitrate reductase / nitrite oxidoreductase, alpha subunit: MIN45_P0037; nitrate reductase / nitrite oxidoreductase, beta subunit: MIN45_P0038; nitrate reductase gamma subunit: MIN45_P0040.
Step 2: Nitrite <=> Ammonia. Ammonia + 3 NAD+ + 2 H2O <=> Nitrite + 3 NADH + 3 H+ (R00787, EC 1.7.1.15). Catalysed by nitrite reductase (NADH) large subunit: MIN45_P0412; nitrite reductase (NADH) small subunit: MIN45_P0413.

## Phosphate acetyltransferase-acetate kinase pathway, acetyl-CoA => acetate (module M00579, complete in this genome)
Step 1: Acetyl-CoA <=> Acetyl phosphate. Acetyl-CoA + Orthophosphate <=> CoA + Acetyl phosphate (R00230, EC 2.3.1.8). Catalysed by phosphate acetyltransferase: MIN45_P2063.
Step 2: Acetyl phosphate <=> Acetate. ATP + Acetate <=> ADP + Acetyl phosphate (R00315, EC 2.7.2.1). Catalysed by acetate kinase: MIN45_P2053.

## Pentose phosphate pathway (Pentose phosphate cycle) (module M00004, partly present)
Step 1: beta-D-Glucose 6-phosphate <=> D-Glucono-1,5-lactone 6-phosphate. Reaction R02736 (MIN45_P0734), as in step 1 of module M00006. Alternatively: Reaction R10907 (MIN45_P0734), as in step 1 of module M00006.
Step 2: D-Glucono-1,5-lactone 6-phosphate <=> 6-Phospho-D-gluconate. Reaction R02035 (MIN45_P1441), as in step 2 of module M00006.
Step 3: 6-Phospho-D-gluconate <=> D-Ribulose 5-phosphate. Reaction R01528 (MIN45_P1895), as in step 3 of module M00006. Alternatively: Reaction R10221 (MIN45_P1895), as in step 3 of module M00006.
Step 4: D-Ribulose 5-phosphate <=> D-Xylulose 5-phosphate (R01529, EC 5.1.3.1). Catalysed by ribulose-phosphate 3-epimerase: MIN45_P0817, MIN45_P1814.
Step 5: From the product of step 3: D-Ribulose 5-phosphate <=> D-Ribose 5-phosphate. D-Ribose 5-phosphate <=> D-Ribulose 5-phosphate (R01056, EC 5.3.1.6). Catalysed by ribose 5-phosphate isomerase A: MIN45_P0705.
Step 6: D-Ribose 5-phosphate + D-Xylulose 5-phosphate <=> Sedoheptulose 7-phosphate + D-Glyceraldehyde 3-phosphate. Sedoheptulose 7-phosphate + D-Glyceraldehyde 3-phosphate <=> D-Ribose 5-phosphate + D-Xylulose 5-phosphate (R01641, EC 2.2.1.1). Catalysed by transketolase: MIN45_P1404.
Step 7: Sedoheptulose 7-phosphate + D-Glyceraldehyde 3-phosphate <=> D-Erythrose 4-phosphate + D-Fructose 6-phosphate. Reaction R08575.
Step 8: D-Erythrose 4-phosphate + D-Xylulose 5-phosphate <=> D-Fructose 6-phosphate + D-Glyceraldehyde 3-phosphate. D-Fructose 6-phosphate + D-Glyceraldehyde 3-phosphate <=> D-Erythrose 4-phosphate + D-Xylulose 5-phosphate (R01067, EC 2.2.1.1). Catalysed by transketolase: MIN45_P1404.
Step 9: D-Fructose 6-phosphate <=> alpha-D-Glucose 6-phosphate. alpha-D-Glucose 6-phosphate <=> D-Fructose 6-phosphate (R13199, EC 5.3.1.9). Catalysed by glucose-6-phosphate isomerase: MIN45_P1440.
Step 10: alpha-D-Glucose 6-phosphate <=> beta-D-Glucose 6-phosphate (R02739, EC 5.3.1.9). Catalysed by glucose-6-phosphate isomerase: MIN45_P1440.

## Reductive pentose phosphate cycle (Calvin cycle) (module M00165, partly present)
Step 1: CO2 + D-Ribulose 1,5-bisphosphate <=> 3-Phospho-D-glycerate. Reaction R00024.
Step 2: 3-Phospho-D-glycerate <=> 3-Phospho-D-glyceroyl phosphate. ATP + 3-Phospho-D-glycerate <=> ADP + 3-Phospho-D-glyceroyl phosphate (R01512, EC 2.7.2.3). Catalysed by phosphoglycerate kinase: MIN45_P1681.
Step 3: 3-Phospho-D-glyceroyl phosphate <=> D-Glyceraldehyde 3-phosphate. D-Glyceraldehyde 3-phosphate + Orthophosphate + NAD+ <=> 3-Phospho-D-glyceroyl phosphate + NADH + H+ (R01061, EC 1.2.1.12). Catalysed by glyceraldehyde 3-phosphate dehydrogenase (phosphorylating): MIN45_P1401.
Step 4: D-Glyceraldehyde 3-phosphate <=> Glycerone phosphate (R01015, EC 5.3.1.1). Catalysed by triosephosphate isomerase (TIM): MIN45_P2281.
Step 5: D-Glyceraldehyde 3-phosphate + Glycerone phosphate <=> D-Fructose 1,6-bisphosphate. Reaction R01068 (MIN45_P1405, MIN45_P1406), as in step 4 of module M00345.
Step 6: D-Fructose 1,6-bisphosphate <=> D-Fructose 6-phosphate. D-Fructose 1,6-bisphosphate + H2O <=> D-Fructose 6-phosphate + Orthophosphate (R00762, EC 3.1.3.11). Catalysed by fructose-1,6-bisphosphatase I: MIN45_P1403.
Step 7: D-Fructose 6-phosphate + D-Glyceraldehyde 3-phosphate <=> D-Erythrose 4-phosphate + D-Xylulose 5-phosphate. Reaction R01067 (MIN45_P1404), as in step 8 of module M00004.
Step 8: D-Erythrose 4-phosphate + Glycerone phosphate <=> Sedoheptulose 1,7-bisphosphate. Sedoheptulose 1,7-bisphosphate <=> Glycerone phosphate + D-Erythrose 4-phosphate (R01829, EC 4.1.2.13). Catalysed by fructose-bisphosphate aldolase, class II: MIN45_P1405, MIN45_P1406.
Step 9: From the product of step 7: D-Erythrose 4-phosphate + D-Fructose 6-phosphate <=> Sedoheptulose 7-phosphate + D-Glyceraldehyde 3-phosphate. Reaction R08575.
Step 10: From the product of step 8: Sedoheptulose 1,7-bisphosphate <=> Sedoheptulose 7-phosphate. Reaction R01845.
Step 11: Sedoheptulose 7-phosphate + D-Glyceraldehyde 3-phosphate <=> D-Ribose 5-phosphate + D-Xylulose 5-phosphate. Reaction R01641 (MIN45_P1404), as in step 6 of module M00004.
Step 12: D-Ribose 5-phosphate <=> D-Ribulose 5-phosphate. Reaction R01056 (MIN45_P0705), as in step 5 of module M00004.
Step 13: From the product of step 11: D-Xylulose 5-phosphate <=> D-Ribulose 5-phosphate. Reaction R01529 (MIN45_P0817, MIN45_P1814), as in step 4 of module M00004.
Step 14: D-Ribulose 5-phosphate <=> D-Ribulose 1,5-bisphosphate. Reaction R01523.

## Reductive citrate cycle (Arnon-Buchanan cycle) (module M00173, partly present)
Step 1: Acetyl-CoA <=> Pyruvate. Reaction R01196 or R10866.
Step 2: Pyruvate <=> Phosphoenolpyruvate. ATP + Pyruvate + H2O <=> AMP + Phosphoenolpyruvate + Orthophosphate (R00199, EC 2.7.9.2). Catalysed by pyruvate, water dikinase: MIN45_P0034.
Step 3: Phosphoenolpyruvate <=> Oxaloacetate. Reaction R00345.
Alternative to steps 2-3: Pyruvate <=> Oxaloacetate. ATP + Pyruvate + HCO3- <=> ADP + Orthophosphate + Oxaloacetate (R00344, EC 6.4.1.1). Catalysed by pyruvate carboxylase subunit A: MIN45_P1107; pyruvate carboxylase subunit B: MIN45_P1106.
Step 4: Oxaloacetate <=> (S)-Malate. (S)-Malate + NAD+ <=> Oxaloacetate + NADH + H+ (R00342, EC 1.1.1.37). Catalysed by malate dehydrogenase: MIN45_P0471.
Step 5: (S)-Malate <=> Fumarate. (S)-Malate <=> Fumarate + H2O (R01082, EC 4.2.1.2). Catalysed by fumarate hydratase, class II: MIN45_P1007.
Step 6: Fumarate <=> Succinate. Quinone + Succinate <=> Hydroquinone + Fumarate (R02164, EC 1.3.5.1). Catalysed by succinate dehydrogenase flavoprotein subunit: MIN45_P2313; succinate dehydrogenase iron-sulfur subunit: MIN45_P2312; succinate dehydrogenase cytochrome b subunit: MIN45_P2315; succinate dehydrogenase membrane anchor subunit: MIN45_P2314.
Step 7: Succinate <=> Succinyl-CoA. ATP + Succinate + CoA <=> ADP + Orthophosphate + Succinyl-CoA (R00405, EC 6.2.1.5). Catalysed by succinyl-CoA synthetase alpha subunit: MIN45_P0273; succinyl-CoA synthetase beta subunit: MIN45_P0274.
Step 8: Succinyl-CoA <=> 2-Oxoglutarate. Reaction R01197.
Step 9: 2-Oxoglutarate <=> Isocitrate. Reaction R00267.
Step 10: Isocitrate <=> cis-Aconitate. Isocitrate <=> cis-Aconitate + H2O (R01900, EC 4.2.1.3). Catalysed by aconitate hydratase: MIN45_P1752.
Step 11: cis-Aconitate <=> Citrate. Citrate <=> cis-Aconitate + H2O (R01325, EC 4.2.1.3). Catalysed by aconitate hydratase: MIN45_P1752.
Step 12: Citrate <=> (3S)-Citryl-CoA. Reaction R01322.
Step 13: (3S)-Citryl-CoA <=> Oxaloacetate + Acetyl-CoA. Reaction R00354.

## Formaldehyde assimilation, serine pathway (module M00346, partly present)
Step 1: Glycine <=> L-Serine. 5,10-Methylenetetrahydrofolate + Glycine + H2O <=> Tetrahydrofolate + L-Serine (R00945, EC 2.1.2.1). Catalysed by glycine hydroxymethyltransferase: MIN45_P1981.
Step 2: L-Serine <=> Hydroxypyruvate. L-Serine + Glyoxylate <=> Hydroxypyruvate + Glycine (R00588, EC 2.6.1.45). Catalysed by alanine-glyoxylate transaminase / serine-glyoxylate transaminase / serine-pyruvate transaminase: MIN45_P0574.
Step 3: Hydroxypyruvate <=> D-Glycerate. Reaction R01388.
Step 4: D-Glycerate <=> 2-Phospho-D-glycerate. Reaction R08572.
Step 5: 2-Phospho-D-glycerate <=> Phosphoenolpyruvate. 2-Phospho-D-glycerate <=> Phosphoenolpyruvate + H2O (R00658, EC 4.2.1.11). Catalysed by enolase 1/2/3: MIN45_P0168.
Step 6: Phosphoenolpyruvate <=> Oxaloacetate. Reaction R00345.
Step 7: Oxaloacetate <=> (S)-Malate. Reaction R00342 (MIN45_P0471), as in step 4 of module M00173.
Step 8: (S)-Malate <=> L-Malyl-CoA. ATP + (S)-Malate + CoA <=> ADP + Orthophosphate + L-Malyl-CoA (R01256, EC 6.2.1.9). Catalysed by malate-CoA ligase subunit alpha: MIN45_P1850; malate-CoA ligase subunit beta: MIN45_P1851.
Step 9: L-Malyl-CoA <=> Glyoxylate. L-Malyl-CoA <=> Acetyl-CoA + Glyoxylate (R00473, EC 4.1.3.24). Catalysed by malyl-CoA/(S)-citramalyl-CoA lyase: MIN45_P1852.
Step 10: Glyoxylate <=> Glycine. Reaction R00588 (MIN45_P0574), as in step 2 of module M00346.

## Denitrification, nitrate => nitrogen (module M00529, partly present)
Step 1: Nitrate <=> Nitrite. Reaction R00798 (MIN45_P0037, MIN45_P0038, MIN45_P0040), as in step 1 of module M00530.
Step 2: Nitrite <=> Nitric oxide. Nitric oxide + H2O + Ferricytochrome c <=> Nitrite + Ferrocytochrome c + H+ (R00783, EC 1.7.2.1). Catalysed by nitrite reductase (NO-forming): MIN45_P0203. Alternatively: Nitric oxide + H2O + Oxidized azurin <=> Nitrite + Reduced azurin + H+ (R00785, EC 1.7.2.1). Catalysed by nitrite reductase (NO-forming): MIN45_P0203.
Step 3: Nitric oxide <=> Nitrous oxide. 2 Nitric oxide + 2 Ferrocytochrome c + 2 H+ <=> Nitrous oxide + 2 Ferricytochrome c + H2O (R00294, EC 1.7.2.5). Catalysed by nitric oxide reductase subunit B: MIN45_P1955.
Step 4: Nitrous oxide <=> Nitrogen. Reaction R02804.

## Complete nitrification, comammox, ammonia => nitrite => nitrate (module M00804, partly present)
Step 1: Ammonia <=> Hydroxylamine. Ammonia + Oxygen + Ubiquinol <=> Hydroxylamine + H2O + Ubiquinone (R00148, EC 1.14.99.39). Catalysed by methane/ammonia monooxygenase subunit C: MIN45_P0549, MIN45_P0884, MIN45_P1705.
Step 2: Hydroxylamine <=> Nitrite. Hydroxylamine + H2O + 4 Ferricytochrome c <=> Nitrite + 4 Ferrocytochrome c + 5 H+ (R10164, EC 1.7.2.6). Catalysed by hydroxylamine dehydrogenase: MIN45_P1027.
Step 3: Nitrite <=> Nitrate. Reaction R00798 (MIN45_P0037, MIN45_P0038, MIN45_P0040), as in step 1 of module M00530.

## Methane oxidation, methanotroph, methane => formaldehyde (module M00174, partly present)
Step 1: Methane <=> Methanol. Methane + Hydroquinone + Oxygen <=> Methanol + Quinone + H2O (R09518, EC 1.14.18.3). Catalysed by methane monooxygenase subunit A: MIN45_P0548, MIN45_P2284; methane/ammonia monooxygenase subunit C: MIN45_P0549, MIN45_P0884, MIN45_P1705.
Step 2: Methanol <=> Formaldehyde. Methanol + 2 Ferricytochrome cL <=> Formaldehyde + 2 Ferrocytochrome cL + 2 H+ (R01146, EC 1.1.2.10, 1.1.2.7). Catalysed by methanol dehydrogenase (cytochrome c) subunit 1: MIN45_P1622; methanol dehydrogenase (cytochrome c) subunit 2: MIN45_P1625; lanthanide-dependent methanol dehydrogenase: MIN45_P1657.

## Further reactions
Acetyl-CoA <=> Malonyl-CoA. ATP + Acetyl-CoA + HCO3- <=> ADP + Orthophosphate + Malonyl-CoA (R00742, EC 6.4.1.2). Catalysed by acetyl-CoA carboxylase, biotin carboxylase subunit: MIN45_P0364; acetyl-CoA carboxylase carboxyl transferase subunit alpha: MIN45_P0737; acetyl-CoA carboxylase carboxyl transferase subunit beta: MIN45_P2330; acetyl-CoA carboxylase biotin carboxyl carrier protein: MIN45_P0363.
Propanoyl-CoA <=> L-erythro-3-Methylmalyl-CoA. Propanoyl-CoA + Glyoxylate <=> L-erythro-3-Methylmalyl-CoA (R00934, EC 4.1.3.24). Catalysed by malyl-CoA/(S)-citramalyl-CoA lyase: MIN45_P1852.
(3S)-Citramalyl-CoA <=> Acetyl-CoA + Pyruvate (R00237, EC 4.1.3.25). Catalysed by malyl-CoA/(S)-citramalyl-CoA lyase: MIN45_P1852.
Oxaloacetate + Acetyl-CoA <=> Citrate. Citrate + CoA <=> Acetyl-CoA + H2O + Oxaloacetate (R00351, EC 2.3.3.1). Catalysed by citrate synthase: MIN45_P1390, MIN45_P2147.
2-Oxoglutarate <=> L-Glutamate. L-Glutamate + NADP+ + H2O <=> 2-Oxoglutarate + Ammonia + NADPH + H+ (R00248, EC 1.4.1.13). Catalysed by glutamate synthase (NADPH) small chain: MIN45_P0013.
5-Oxopentanoate <=> Glutarate. 5-Oxopentanoate + NAD+ + H2O <=> Glutarate + NADH + H+ (R02401, EC 1.2.1.20). Catalysed by succinate-semialdehyde dehydrogenase / glutarate-semialdehyde dehydrogenase: MIN45_P0355.
CO2 <=> Formylmethanofuran. Formylmethanofuran + 2 Oxidized ferredoxin + H2O <=> Methanofuran + 2 Reduced ferredoxin + CO2 + 2 H+ (R03015, EC 1.2.7.12). Catalysed by formylmethanofuran dehydrogenase subunit A: MIN45_P1470; formylmethanofuran dehydrogenase subunit B: MIN45_P1468; formylmethanofuran dehydrogenase subunit C: MIN45_P1472.
Formylmethanofuran <=> 5-Formyl-5,6,7,8-tetrahydromethanopterin. Formylmethanofuran + 5,6,7,8-Tetrahydromethanopterin <=> Methanofuran + 5-Formyl-5,6,7,8-tetrahydromethanopterin (R03390, EC 2.3.1.101). Catalysed by formylmethanofuran--tetrahydromethanopterin N-formyltransferase: MIN45_P1471.
5-Formyl-5,6,7,8-tetrahydromethanopterin <=> 5,10-Methenyltetrahydromethanopterin. 5,10-Methenyltetrahydromethanopterin + H2O <=> 5-Formyl-5,6,7,8-tetrahydromethanopterin + H+ (R03464, EC 3.5.4.27). Catalysed by methenyltetrahydromethanopterin cyclohydrolase: MIN45_P1841.
Acetate <=> Acetyl-CoA. ATP + Acetate + CoA <=> AMP + Diphosphate + Acetyl-CoA (R00235, EC 6.2.1.1). Catalysed by acetyl-CoA synthetase: MIN45_P2198.
Formate + Tetrahydrofolate <=> 10-Formyltetrahydrofolate. Tetrahydrofolate + Formate + ATP <=> ADP + Orthophosphate + 10-Formyltetrahydrofolate (R00943, EC 6.3.4.3). Catalysed by formate--tetrahydrofolate ligase: MIN45_P0550.
5,10-Methenyltetrahydrofolate <=> 5,10-Methylenetetrahydrofolate. 5,10-Methylenetetrahydrofolate + NADP+ <=> 5,10-Methenyltetrahydrofolate + NADPH (R01220, EC 1.5.1.5). Catalysed by methylenetetrahydrofolate/methylenetetrahydromethanopterin dehydrogenase (NADP+): MIN45_P1256.
5,10-Methylenetetrahydrofolate <=> 5-Methyltetrahydrofolate. 5-Methyltetrahydrofolate + NAD+ <=> 5,10-Methylenetetrahydrofolate + NADH + H+ (R07168, EC 1.5.1.54). Catalysed by methylenetetrahydrofolate reductase (NADH): MIN45_P1230.
(2R)-3-Sulfolactate <=> 3-Sulfopyruvate. (2R)-3-Sulfolactate + NAD+ <=> 3-Sulfopyruvate + NADH + H+ (R07136, EC 1.1.1.37). Catalysed by malate dehydrogenase: MIN45_P0471.
L-Aspartate <=> 4-Phospho-L-aspartate. ATP + L-Aspartate <=> ADP + 4-Phospho-L-aspartate (R00480, EC 2.7.2.4). Catalysed by aspartate kinase: MIN45_P0580.
4-Phospho-L-aspartate <=> L-Aspartate 4-semialdehyde. L-Aspartate 4-semialdehyde + Orthophosphate + NADP+ <=> 4-Phospho-L-aspartate + NADPH + H+ (R02291, EC 1.2.1.11). Catalysed by aspartate-semialdehyde dehydrogenase: MIN45_P1565.
Thiosulfate <=> Sulfate. Thiosulfate + 5 H2O + 8 Ferricytochrome c <=> 2 Sulfate + 8 Ferrocytochrome c + 10 H+ (R10151). Catalysed by sulfur-oxidizing protein SoxZ: MIN45_P0292.
Acetaldehyde <=> Acetate. Acetaldehyde + NADP+ + H2O <=> Acetate + NADPH + H+ (R00711, EC 1.2.1.-). Catalysed by aldehyde dehydrogenase: MIN45_P1637.
Glycolate <=> Glyoxylate. Glycolate + Oxygen <=> Glyoxylate + Hydrogen peroxide (R00475, EC 1.1.3.15). Catalysed by glycolate dehydrogenase FAD-linked subunit: MIN45_P1660; glycolate dehydrogenase FAD-binding subunit: MIN45_P1661; glycolate dehydrogenase iron-sulfur subunit: MIN45_P1662.
Glycolate <=> Glyoxylate. Glycolate + Acceptor <=> Glyoxylate + Reduced acceptor (R00476, EC 1.1.99.14). Catalysed by glycolate dehydrogenase FAD-linked subunit: MIN45_P1660; glycolate dehydrogenase FAD-binding subunit: MIN45_P1661; glycolate dehydrogenase iron-sulfur subunit: MIN45_P1662.
Pyruvate <=> Phosphoenolpyruvate. ATP + Pyruvate <=> ADP + Phosphoenolpyruvate (R00200, EC 2.7.1.40). Catalysed by pyruvate kinase: MIN45_P1402, MIN45_P2052.
Pyruvate <=> Acetyl-CoA. Pyruvate + CoA + NAD+ <=> Acetyl-CoA + CO2 + NADH + H+ (R00209, EC 1.2.1.104). Catalysed by pyruvate dehydrogenase E1 component subunit alpha: MIN45_P2060; pyruvate dehydrogenase E1 component subunit beta: MIN45_P2061; pyruvate dehydrogenase E1 component: MIN45_P1452; dihydrolipoyl dehydrogenase: MIN45_P1454; pyruvate dehydrogenase E2 component (dihydrolipoyllysine-residue acetyltransferase): MIN45_P1453, MIN45_P2062.
Succinate semialdehyde <=> Succinate. Succinate semialdehyde + NAD+ + H2O <=> Succinate + NADH + H+ (R00713, EC 1.2.1.16). Catalysed by succinate-semialdehyde dehydrogenase / glutarate-semialdehyde dehydrogenase: MIN45_P0355.
Succinate semialdehyde <=> Succinate. Succinate semialdehyde + NADP+ + H2O <=> Succinate + NADPH + H+ (R00714, EC 1.2.1.16, 1.2.1.79). Catalysed by succinate-semialdehyde dehydrogenase / glutarate-semialdehyde dehydrogenase: MIN45_P0355.
L-Glutamate <=> L-Glutamine. 2 L-Glutamate + 2 Oxidized ferredoxin <=> L-Glutamine + 2-Oxoglutarate + 2 Reduced ferredoxin + 2 H+ (R00021, EC 1.4.7.1). Catalysed by glutamate synthase (ferredoxin): MIN45_P0012.
L-Glutamate <=> L-Glutamine. 2 L-Glutamate + NADP+ <=> L-Glutamine + 2-Oxoglutarate + NADPH + H+ (R00114, EC 1.4.1.13). Catalysed by glutamate synthase (NADPH) small chain: MIN45_P0013.
L-Glutamate <=> 2-Oxoglutarate. L-Glutamate + NAD+ + H2O <=> 2-Oxoglutarate + Ammonia + NADH + H+ (R00243, EC 1.4.1.2). Catalysed by glutamate dehydrogenase: MIN45_P2038.
2-Oxoglutarate <=> Succinyl-CoA. 2-Oxoglutarate + CoA + NAD+ <=> Succinyl-CoA + CO2 + NADH + H+ (R08549, EC 1.2.1.105). Catalysed by 2-oxoglutarate dehydrogenase E1 component: MIN45_P1296; dihydrolipoyl dehydrogenase: MIN45_P1454; 2-oxoglutarate dehydrogenase E2 component (dihydrolipoamide succinyltransferase): MIN45_P1295.
L-Glutamate <=> L-Glutamyl-tRNA(Glu). tRNA(Glu) + L-Glutamate + ATP <=> L-Glutamyl-tRNA(Glu) + Diphosphate + AMP (R05578, EC 6.1.1.17). Catalysed by glutamyl-tRNA synthetase: MIN45_P0003.
L-Glutamyl-tRNA(Glu) <=> (S)-4-Amino-5-oxopentanoate. L-Glutamyl-tRNA(Glu) + NADPH + H+ <=> (S)-4-Amino-5-oxopentanoate + tRNA(Glu) + NADP+ (R04109, EC 1.2.1.70). Catalysed by glutamyl-tRNA reductase: MIN45_P1155.
(S)-4-Amino-5-oxopentanoate <=> 5-Aminolevulinate. 5-Aminolevulinate <=> (S)-4-Amino-5-oxopentanoate (R02272, EC 5.4.3.8). Catalysed by glutamate-1-semialdehyde 2,1-aminomutase: MIN45_P1757.
5-Aminolevulinate <=> Porphobilinogen. 2 5-Aminolevulinate <=> Porphobilinogen + 2 H2O (R00036, EC 4.2.1.24). Catalysed by porphobilinogen synthase: MIN45_P0700.
Porphobilinogen <=> Hydroxymethylbilane. 4 Porphobilinogen + H2O <=> Hydroxymethylbilane + 4 Ammonia (R00084, EC 2.5.1.61). Catalysed by hydroxymethylbilane synthase: MIN45_P1079.
Hydroxymethylbilane <=> Uroporphyrinogen III. Hydroxymethylbilane <=> Uroporphyrinogen III + H2O (R03165, EC 4.2.1.75). Catalysed by uroporphyrinogen-III synthase: MIN45_P1080; uroporphyrinogen III methyltransferase / synthase: MIN45_P1081.
Uroporphyrinogen III <=> Precorrin 2. 2 S-Adenosyl-L-methionine + Uroporphyrinogen III <=> 2 S-Adenosyl-L-homocysteine + Precorrin 2 (R03194, EC 2.1.1.107). Catalysed by uroporphyrin-III C-methyltransferase / precorrin-2 dehydrogenase / sirohydrochlorin ferrochelatase: MIN45_P1366; uroporphyrinogen III methyltransferase / synthase: MIN45_P1081.
Precorrin 2 <=> Sirohydrochlorin. Precorrin 2 + NAD+ <=> Sirohydrochlorin + NADH + H+ (R03947, EC 1.3.1.76). Catalysed by uroporphyrin-III C-methyltransferase / precorrin-2 dehydrogenase / sirohydrochlorin ferrochelatase: MIN45_P1366.
Isocitrate <=> 2-Oxoglutarate. Isocitrate + NAD+ <=> 2-Oxoglutarate + CO2 + NADH + H+ (R00709, EC 1.1.1.41). Catalysed by isocitrate dehydrogenase (NAD+): MIN45_P1339.
3-Phospho-D-glycerate <=> 3-Phosphonooxypyruvate. 3-Phospho-D-glycerate + NAD+ <=> 3-Phosphonooxypyruvate + NADH + H+ (R01513, EC 1.1.1.95). Catalysed by D-3-phosphoglycerate dehydrogenase / 2-oxoglutarate reductase: MIN45_P1551.
D-Fructose 6-phosphate <=> D-Erythrose 4-phosphate. D-Fructose 6-phosphate + Orthophosphate <=> Acetyl phosphate + D-Erythrose 4-phosphate + H2O (R00761, EC 4.1.2.22). Catalysed by xylulose-5-phosphate/fructose-6-phosphate phosphoketolase: MIN45_P0941.
D-Fructose 6-phosphate <=> D-Fructose 1,6-bisphosphate. Diphosphate + D-Fructose 6-phosphate <=> Orthophosphate + D-Fructose 1,6-bisphosphate (R00764, EC 2.7.1.90). Catalysed by ATP-dependent phosphofructokinase / diphosphate-dependent phosphofructokinase: MIN45_P1835.
D-Ribose 5-phosphate <=> 5-Phospho-alpha-D-ribose 1-diphosphate. ATP + D-Ribose 5-phosphate <=> AMP + 5-Phospho-alpha-D-ribose 1-diphosphate (R01049, EC 2.7.6.1). Catalysed by ribose-phosphate pyrophosphokinase: MIN45_P0005, MIN45_P1159.
Glutaconyl-1-CoA <=> Crotonoyl-CoA. Glutaconyl-1-CoA <=> Crotonoyl-CoA + CO2 (R03028, EC 1.3.8.6, 7.2.4.5). Catalysed by carboxybiotin decarboxylase: MIN45_P1779.
D-Lysine <=> 6-Amino-2-oxohexanoate. D-Lysine + 2-Oxo acid <=> 6-Amino-2-oxohexanoate + D-Amino acid (R02851, EC 2.6.1.21). Catalysed by D-alanine transaminase: MIN45_P0441.
L-Serine <=> O-Acetyl-L-serine. L-Serine + Acetyl-CoA <=> O-Acetyl-L-serine + CoA (R00586, EC 2.3.1.30). Catalysed by serine O-acetyltransferase: MIN45_P1936.
L-Serine <=> 5,10-Methylenetetrahydromethanopterin. L-Serine + 5,6,7,8-Tetrahydromethanopterin <=> 5,10-Methylenetetrahydromethanopterin + Glycine + H2O (R09099, EC 2.1.2.1). Catalysed by glycine hydroxymethyltransferase: MIN45_P1981.
5,10-Methylenetetrahydromethanopterin <=> 5,10-Methenyltetrahydromethanopterin. 5,10-Methylenetetrahydromethanopterin + NADP+ <=> 5,10-Methenyltetrahydromethanopterin + NADPH (R08059, EC 1.5.1.-). Catalysed by methylenetetrahydrofolate/methylenetetrahydromethanopterin dehydrogenase (NADP+): MIN45_P1256; methylene-tetrahydromethanopterin dehydrogenase: MIN45_P0900.
2-Phospho-D-glycerate <=> 3-Phospho-D-glycerate (R01518, EC 5.4.2.11). Catalysed by 2,3-bisphosphoglycerate-dependent phosphoglycerate mutase: MIN45_P0103.
alpha-D-Glucose 6-phosphate <=> beta-D-Fructose 6-phosphate (R02740, EC 5.3.1.9). Catalysed by glucose-6-phosphate isomerase: MIN45_P1440.
4-Hydroxybenzoate <=> Phenol. 4-Hydroxybenzoate <=> Phenol + CO2 (R01238, EC 4.1.1.61). Catalysed by flavin prenyltransferase: MIN45_P1394.
Formate <=> CO2. Formate + NAD+ <=> H+ + CO2 + NADH (R00519, EC 1.17.1.9). Catalysed by formate dehydrogenase major subunit: MIN45_P0076, MIN45_P1656; formate dehydrogenase beta subunit: MIN45_P1655.
Formylmethanofuran <=> Formate. Formylmethanofuran + H2O <=> Formate + Methanofuran (R08060, EC 1.2.7.12). Catalysed by formylmethanofuran dehydrogenase subunit A: MIN45_P1470; formylmethanofuran dehydrogenase subunit B: MIN45_P1468; formylmethanofuran dehydrogenase subunit C: MIN45_P1472.
Formaldehyde <=> 5,10-Methylenetetrahydromethanopterin. 5,6,7,8-Tetrahydromethanopterin + Formaldehyde <=> 5,10-Methylenetetrahydromethanopterin + H2O (R08058, EC 4.2.1.147). Catalysed by 5,6,7,8-tetrahydromethanopterin hydro-lyase: MIN45_P1340, MIN45_P1844, MIN45_P2222.
L-Aspartate 4-semialdehyde <=> (2S,4S)-4-Hydroxy-2,3,4,5-tetrahydrodipicolinate. L-Aspartate 4-semialdehyde + Pyruvate <=> (2S,4S)-4-Hydroxy-2,3,4,5-tetrahydrodipicolinate + H2O (R10147, EC 4.3.3.7). Catalysed by 4-hydroxy-tetrahydrodipicolinate synthase: MIN45_P0544.
Ammonia <=> L-Glutamine. ATP + L-Glutamate + Ammonia <=> ADP + Orthophosphate + L-Glutamine (R00253, EC 6.3.1.2). Catalysed by glutamine synthetase: MIN45_P0403.
3'-Phosphoadenylyl sulfate <=> Adenylyl sulfate. 3'-Phosphoadenylyl sulfate + H2O <=> Adenylyl sulfate + Orthophosphate (R00508, EC 3.1.3.7). Catalysed by 3'(2'), 5'-bisphosphate nucleotidase: MIN45_P1761.
Hydrogen sulfide <=> Polysulfide. n Hydrogen sulfide + n Quinone <=> Polysulfide + n Hydroquinone (R10152, EC 1.8.5.4). Catalysed by sulfide:quinone oxidoreductase: MIN45_P0178.
Methanethiol <=> Hydrogen sulfide. Methanethiol + Oxygen + H2O <=> Hydrogen sulfide + Formaldehyde + Hydrogen peroxide (R01851, EC 1.8.3.4). Catalysed by methanethiol oxidase: MIN45_P0511.
D-Glucose 1-phosphate <=> UDP-glucose. UTP + D-Glucose 1-phosphate <=> Diphosphate + UDP-glucose (R00289, EC 2.7.7.9). Catalysed by UTP--glucose-1-phosphate uridylyltransferase: MIN45_P0640.
UDP-glucose <=> UDP-glucuronate. UDP-glucose + H2O + 2 NAD+ <=> UDP-glucuronate + 2 NADH + 2 H+ (R00286, EC 1.1.1.22). Catalysed by UDPglucose 6-dehydrogenase: MIN45_P2071.
O-Phospho-L-serine <=> L-Serine. O-Phospho-L-serine + H2O <=> L-Serine + Orthophosphate (R00582, EC 3.1.3.3). Catalysed by phosphoserine phosphatase: MIN45_P0565.
Ethanol <=> Acetaldehyde. Ethanol + NAD+ <=> Acetaldehyde + NADH + H+ (R00754, EC 1.1.1.1). Catalysed by alcohol dehydrogenase: MIN45_P0748.
D-Fructose 1-phosphate <=> Glycerone phosphate. D-Fructose 1-phosphate <=> Glycerone phosphate + D-Glyceraldehyde (R02568, EC 4.1.2.13). Catalysed by fructose-bisphosphate aldolase, class II: MIN45_P1405, MIN45_P1406.
beta-D-Glucose <=> beta-D-Glucose 6-phosphate. ATP + beta-D-Glucose <=> ADP + beta-D-Glucose 6-phosphate (R01600, EC 2.7.1.2). Catalysed by glucokinase: MIN45_P1147.
alpha-D-Glucose <=> alpha-D-Glucose 6-phosphate. ATP + alpha-D-Glucose <=> ADP + alpha-D-Glucose 6-phosphate (R01786, EC 2.7.1.2). Catalysed by glucokinase: MIN45_P1147.
D-Glucose 1-phosphate <=> alpha-D-Glucose 6-phosphate (R00959, EC 5.4.2.2). Catalysed by phosphoglucomutase: MIN45_P1028; phosphomannomutase / phosphoglucomutase: MIN45_P0257.
Benzoyl phosphate <=> Benzoate. Benzoyl phosphate + H2O <=> Benzoate + Orthophosphate (R01421, EC 3.6.1.7). Catalysed by acylphosphatase: MIN45_P0044.
O-Phospho-L-homoserine <=> L-Threonine. O-Phospho-L-homoserine + H2O <=> L-Threonine + Orthophosphate (R01466, EC 4.2.3.1). Catalysed by threonine synthase: MIN45_P1384.
L-Homoserine <=> L-Aspartate 4-semialdehyde. L-Homoserine + NAD+ <=> L-Aspartate 4-semialdehyde + NADH + H+ (R01773, EC 1.1.1.3). Catalysed by homoserine dehydrogenase: MIN45_P1383.
L-Homoserine <=> L-Aspartate 4-semialdehyde. L-Homoserine + NADP+ <=> L-Aspartate 4-semialdehyde + NADPH + H+ (R01775, EC 1.1.1.3). Catalysed by homoserine dehydrogenase: MIN45_P1383.
L-Homoserine <=> O-Succinyl-L-homoserine. Succinyl-CoA + L-Homoserine <=> CoA + O-Succinyl-L-homoserine (R01777, EC 2.3.1.46). Catalysed by homoserine O-succinyltransferase/O-acetyltransferase: MIN45_P1125.
N-Succinyl-LL-2,6-diaminoheptanedioate <=> LL-2,6-Diaminoheptanedioate. N-Succinyl-LL-2,6-diaminoheptanedioate + H2O <=> Succinate + LL-2,6-Diaminoheptanedioate (R02734, EC 3.5.1.18). Catalysed by succinyl-diaminopimelate desuccinylase: MIN45_P1476.
LL-2,6-Diaminoheptanedioate <=> meso-2,6-Diaminoheptanedioate (R02735, EC 5.1.1.7). Catalysed by diaminopimelate epimerase: MIN45_P2290.
meso-2,6-Diaminoheptanedioate <=> L-Lysine. meso-2,6-Diaminoheptanedioate <=> L-Lysine + CO2 (R00451, EC 4.1.1.20). Catalysed by diaminopimelate decarboxylase: MIN45_P2291.
O-Phospho-L-serine <=> 3-Phosphonooxypyruvate. O-Phospho-L-serine + 2-Oxoglutarate <=> 3-Phosphonooxypyruvate + L-Glutamate (R04173, EC 2.6.1.52). Catalysed by phosphoserine aminotransferase: MIN45_P1550.
2,3,4,5-Tetrahydrodipicolinate <=> (2S,4S)-4-Hydroxy-2,3,4,5-tetrahydrodipicolinate. 2,3,4,5-Tetrahydrodipicolinate + NAD+ + H2O <=> (2S,4S)-4-Hydroxy-2,3,4,5-tetrahydrodipicolinate + NADH + H+ (R04198, EC 1.17.1.8). Catalysed by 4-hydroxy-tetrahydrodipicolinate reductase: MIN45_P0981.
2,3,4,5-Tetrahydrodipicolinate <=> (2S,4S)-4-Hydroxy-2,3,4,5-tetrahydrodipicolinate. 2,3,4,5-Tetrahydrodipicolinate + NADP+ + H2O <=> (2S,4S)-4-Hydroxy-2,3,4,5-tetrahydrodipicolinate + NADPH + H+ (R04199, EC 1.17.1.8). Catalysed by 4-hydroxy-tetrahydrodipicolinate reductase: MIN45_P0981.
2,3,4,5-Tetrahydrodipicolinate <=> N-Succinyl-2-L-amino-6-oxoheptanedioate. Succinyl-CoA + 2,3,4,5-Tetrahydrodipicolinate + H2O <=> CoA + N-Succinyl-2-L-amino-6-oxoheptanedioate (R04365, EC 2.3.1.117). Catalysed by 2,3,4,5-tetrahydropyridine-2,6-dicarboxylate N-succinyltransferase: MIN45_P1475.
N-Succinyl-LL-2,6-diaminoheptanedioate <=> N-Succinyl-2-L-amino-6-oxoheptanedioate. N-Succinyl-LL-2,6-diaminoheptanedioate + 2-Oxoglutarate <=> N-Succinyl-2-L-amino-6-oxoheptanedioate + L-Glutamate (R04475, EC 2.6.1.17). Catalysed by acetylornithine/N-succinyldiaminopimelate aminotransferase: MIN45_P1377.
2-Chloroethanol <=> Chloroacetaldehyde. 2-Chloroethanol + 2 Ferricytochrome cL <=> Chloroacetaldehyde + 2 Ferrocytochrome cL + 2 H+ (R09128, EC 1.1.2.7). Catalysed by methanol dehydrogenase (cytochrome c) subunit 1: MIN45_P1622; methanol dehydrogenase (cytochrome c) subunit 2: MIN45_P1625.
trans-3-Chloro-2-propene-1-ol <=> trans-3-Chloroallyl aldehyde. trans-3-Chloro-2-propene-1-ol + NAD+ <=> trans-3-Chloroallyl aldehyde + NADH + H+ (R05233, EC 1.1.1.1). Catalysed by alcohol dehydrogenase: MIN45_P0748.
cis-3-Chloro-2-propene-1-ol <=> cis-3-Chloroallyl aldehyde. cis-3-Chloro-2-propene-1-ol + NAD+ <=> cis-3-Chloroallyl aldehyde + NADH + H+ (R05234, EC 1.1.1.1). Catalysed by alcohol dehydrogenase: MIN45_P0748.
1-Hydroxymethylnaphthalene <=> 1-Naphthaldehyde. 1-Hydroxymethylnaphthalene + NAD+ <=> 1-Naphthaldehyde + NADH + H+ (R06917, EC 1.1.1.1). Catalysed by alcohol dehydrogenase: MIN45_P0748.
(2-Naphthyl)methanol <=> 2-Naphthaldehyde. (2-Naphthyl)methanol + NAD+ <=> 2-Naphthaldehyde + NADH + H+ (R06927, EC 1.1.1.1). Catalysed by alcohol dehydrogenase: MIN45_P0748.
Ethanol <=> Acetaldehyde. Ethanol + 2 Ferricytochrome cL <=> Acetaldehyde + 2 Ferrocytochrome cL + 2 H+ (R09127, EC 1.1.2.7). Catalysed by methanol dehydrogenase (cytochrome c) subunit 1: MIN45_P1622; methanol dehydrogenase (cytochrome c) subunit 2: MIN45_P1625.

## Other genes on the map
MIN45_P1623: mxaJ protein [K16254]
MIN45_P1417: mxaL protein [K16259]

## Modules complete in this genome
Formaldehyde assimilation, ribulose monophosphate pathway (M00345)
Pentose phosphate pathway, oxidative phase, glucose-6P => ribulose-5P (M00006)
Assimilatory sulfate reduction, sulfate => H2S (M00176)
Dissimilatory nitrate reduction, nitrate => ammonia (M00530)
Phosphate acetyltransferase-acetate kinase pathway, acetyl-CoA => acetate (M00579)
Pentose phosphate pathway, archaea, fructose-6P => ribose-5P (M00580)
